One subsystem of AGORA2 Porphyromonas gingivalis ATCC 33277, a genome-scale metabolic model of Porphyromonas gingivalis ATCC 33277, version 2.01: 9 reactions and 4 genes.
Reactions are grouped by the subsystem they have in other AGORA2 strains.

1. Alkaline Phosphatase (Fostamatinib)
   O2 + R788 (Fostamatinib) → Carbon dioxide + proton + hydrogenphosphate + R406  (cytoplasm)
   Genes: 431947.7.1040.peg

2. Chloramphenicol Microbiota nitroreduction
   Chloramphenicol + proton + Nicotinamide adenine dinucleotide phosphate - reduced ⇌ Water + Nicotinamide adenine dinucleotide phosphate + Nitrosochloramphenicol  (cytoplasm)
   Genes: 431947.7.1629.peg

3. Clonazepam Microbiota nitroreduction
   Clonazepam + 3 proton + 3 Nicotinamide adenine dinucleotide phosphate - reduced ⇌ 7-Aminoclonazepam + 2 Water + 3 Nicotinamide adenine dinucleotide phosphate  (cytoplasm)
   Genes: 431947.7.1629.peg

4. Cytidine Deaminase (Gemcitabine)
   Gemcitabine + Water + proton → 2,2-Difluorodeoxyuridine + Ammonium  (cytoplasm)
   Genes: 431947.7.24.peg

5. B-Galactosidase (Lactulose), Extracellular, periplasmatic
   Water + Lactulose → D-Fructose + D-Galactose  (periplasm)

6. Nitrazepam Microbiota nitroreduction
   3 proton + 3 Nicotinamide adenine dinucleotide phosphate - reduced + Nitrazepam, Benzalin, Neozepam ⇌ 7-Amino Nitrozepam + 2 Water + 3 Nicotinamide adenine dinucleotide phosphate  (cytoplasm)
   Genes: 431947.7.1629.peg

7. Pyrimidine-Nucleoside Phosphorylase (Brivudine)
   2 Brivudine + O2 + 2 hydrogenphosphate → 2 (E)-5-(2-Bromovinyl)Uracil + 2 alpha-D-Ribose 1-phosphate  (cytoplasm)
   Genes: 431947.7.1150_17.peg

8. Pyrimidine-Nucleoside Phosphorylase (Sorivudine)
   hydrogenphosphate + Sorivudine → (E)-5-(2-Bromovinyl)Uracil + alpha-D-Ribose 1-phosphate  (cytoplasm)
   Genes: 431947.7.1150_17.peg

9. NAD(P) transhydrogenase, periplasmatic, EC 1.6.1.1
   2 proton [periplasm] + Nicotinamide adenine dinucleotide - reduced [cytoplasm] + Nicotinamide adenine dinucleotide phosphate [cytoplasm] → 2 proton [cytoplasm] + Nicotinamide adenine dinucleotide [cytoplasm] + Nicotinamide adenine dinucleotide phosphate - reduced [cytoplasm]

Subsystem: Drug metabolism